Aromatic Compound degradation in an organism or community that the file does not name
Subsystem of SRR9206022.asm1 (Gibbons-Lab/2021_microbiome_course_data), a genome-scale metabolic model of an organism or community that the file does not name. It holds 4 reactions and 2 genes.
The model file names no subsystems; reactions are grouped by the subsystem or pathway that their identifiers have in BiGG, VMH, KEGG or MetaCyc, so a group may be only a fragment of its pathway.

- ATP + Benzoate + CoA + 4 H+ -> AMP + Benzoyl-CoA + Diphosphate in the cytosol. Benzoate CoA ligase (EC 6.2.1.25), encoded by k141_815_193.
- Benzoate + 4 H+ + Succinyl-CoA <-> Benzoyl-CoA + Succinate in the cytosol. Succinyl:benzoate CoA transferase, encoded by k141_29_24.
- 4-Hydroxybenzoate + Succinyl-CoA <-> 4 hydroxybenoyl CoA + Succinate in the cytosol. Succinyl:4-hydroxybenzoate CoA transferase, encoded by k141_29_24.
- 4-Hydroxybenzoate + ATP + CoA -> 4 hydroxybenoyl CoA + AMP + Diphosphate in the cytosol. 4-hydroxybenzoate--coenzyme A ligase (EC 6.2.1.27), encoded by k141_815_193.

Genes: k141_815_193, k141_29_24